Fatty Acid Degradation in an organism or community that the file does not name
Subsystem of unknown_taxon_SEED_model (freiburgermsu/CommScores), a genome-scale metabolic model of an organism or community that the file does not name. It holds 12 reactions and 53 genes.
The model file names no subsystems; reactions are grouped by the subsystem or pathway that their identifiers have in BiGG, VMH, KEGG or MetaCyc, so a group may be only a fragment of its pathway.

1. Octanoyl-CoA:oxygen 2-oxidoreductase, EC 1.3.3.6, 1.3.99.-, 1.3.99.13
   FAD + H+ + Octanoyl-CoA <=> FADH2 + (2E)-Octenoyl-CoA  (cytosol)
   Genes: PP_S15_assembly.RAST.CDS.4034 or (PP_S15_assembly.RAST.CDS.177 or PP_S15_assembly.RAST.CDS.177_mRNA or PP_S15_assembly.RAST.CDS.183 or PP_S15_assembly.RAST.CDS.183_mRNA or PP_S15_assembly.RAST.CDS.2675 or PP_S15_assembly.RAST.CDS.2675_mRNA or PP_S15_assembly.RAST.CDS.2784 or PP_S15_assembly.RAST.CDS.2784_mRNA or PP_S15_assembly.RAST.CDS.3015 or PP_S15_assembly.RAST.CDS.3015_mRNA or PP_S15_assembly.RAST.CDS.3730 or PP_S15_assembly.RAST.CDS.3731 or PP_S15_assembly.RAST.CDS.4017 or PP_S15_assembly.RAST.CDS.4017_mRNA or PP_S15_assembly.RAST.CDS.402 or PP_S15_assembly.RAST.CDS.412 or PP_S15_assembly.RAST.CDS.419 or PP_S15_assembly.RAST.CDS.5467 or PP_S15_assembly.RAST.CDS.5467_mRNA)

2. (S)-3-Hydroxybutanoyl-CoA:NAD+ oxidoreductase, EC 1.1.1.211, 1.1.1.35
   NAD + (S)-3-Hydroxybutyryl-CoA <=> NADH + H+ + Acetoacetyl-CoA  (cytosol)
   Genes: (PP_S15_assembly.RAST.CDS.172 or PP_S15_assembly.RAST.CDS.172_mRNA or PP_S15_assembly.RAST.CDS.175 or PP_S15_assembly.RAST.CDS.175_mRNA or PP_S15_assembly.RAST.CDS.2772 or PP_S15_assembly.RAST.CDS.2772_mRNA or PP_S15_assembly.RAST.CDS.2779 or PP_S15_assembly.RAST.CDS.2779_mRNA or PP_S15_assembly.RAST.CDS.4124 or PP_S15_assembly.RAST.CDS.4773 or PP_S15_assembly.RAST.CDS.4773_mRNA) or (PP_S15_assembly.RAST.CDS.178 or PP_S15_assembly.RAST.CDS.178_mRNA or PP_S15_assembly.RAST.CDS.4124)

3. Acetyl-CoA:acetyl-CoA C-acetyltransferase, EC 2.3.1.9
   2 Acetyl-CoA <=> CoA + Acetoacetyl-CoA  (cytosol)
   Genes: (PP_S15_assembly.RAST.CDS.4035 or PP_S15_assembly.RAST.CDS.4035_mRNA) or (PP_S15_assembly.RAST.CDS.174 or PP_S15_assembly.RAST.CDS.4123 or PP_S15_assembly.RAST.CDS.4123_mRNA or PP_S15_assembly.RAST.CDS.4795 or PP_S15_assembly.RAST.CDS.5010) or (PP_S15_assembly.RAST.CDS.174 or PP_S15_assembly.RAST.CDS.1740 or PP_S15_assembly.RAST.CDS.1740_mRNA or PP_S15_assembly.RAST.CDS.4795)

4. Lauroyl-CoA:(acceptor) 2,3-oxidoreductase, EC 1.3.3.6, 1.3.99.-, 1.3.99.13
   FAD + H+ + Lauroyl-CoA <=> FADH2 + (2E)-Dodecenoyl-CoA  (cytosol)
   Genes: PP_S15_assembly.RAST.CDS.4034 or (PP_S15_assembly.RAST.CDS.177 or PP_S15_assembly.RAST.CDS.177_mRNA or PP_S15_assembly.RAST.CDS.183 or PP_S15_assembly.RAST.CDS.183_mRNA or PP_S15_assembly.RAST.CDS.2675 or PP_S15_assembly.RAST.CDS.2675_mRNA or PP_S15_assembly.RAST.CDS.2784 or PP_S15_assembly.RAST.CDS.2784_mRNA or PP_S15_assembly.RAST.CDS.3015 or PP_S15_assembly.RAST.CDS.3015_mRNA or PP_S15_assembly.RAST.CDS.3730 or PP_S15_assembly.RAST.CDS.3731 or PP_S15_assembly.RAST.CDS.4017 or PP_S15_assembly.RAST.CDS.4017_mRNA or PP_S15_assembly.RAST.CDS.402 or PP_S15_assembly.RAST.CDS.412 or PP_S15_assembly.RAST.CDS.419 or PP_S15_assembly.RAST.CDS.5467 or PP_S15_assembly.RAST.CDS.5467_mRNA)

5. Decanoyl-CoA:(acceptor) 2,3-oxidoreductase, EC 1.3.3.6, 1.3.99.-, 1.3.99.13
   FAD + H+ + Decanoyl-CoA <=> FADH2 + (2E)-Decenoyl-CoA  (cytosol)
   Genes: PP_S15_assembly.RAST.CDS.4034 or (PP_S15_assembly.RAST.CDS.177 or PP_S15_assembly.RAST.CDS.177_mRNA or PP_S15_assembly.RAST.CDS.183 or PP_S15_assembly.RAST.CDS.183_mRNA or PP_S15_assembly.RAST.CDS.2675 or PP_S15_assembly.RAST.CDS.2675_mRNA or PP_S15_assembly.RAST.CDS.2784 or PP_S15_assembly.RAST.CDS.2784_mRNA or PP_S15_assembly.RAST.CDS.3015 or PP_S15_assembly.RAST.CDS.3015_mRNA or PP_S15_assembly.RAST.CDS.3730 or PP_S15_assembly.RAST.CDS.3731 or PP_S15_assembly.RAST.CDS.4017 or PP_S15_assembly.RAST.CDS.4017_mRNA or PP_S15_assembly.RAST.CDS.402 or PP_S15_assembly.RAST.CDS.412 or PP_S15_assembly.RAST.CDS.419 or PP_S15_assembly.RAST.CDS.5467 or PP_S15_assembly.RAST.CDS.5467_mRNA)

6. Glutaryl-CoA:(acceptor) 2,3-oxidoreductase (decarboxylating), EC 1.3.99.7
   FAD + H+ + Glutaryl-CoA => CO2 + Crotonyl-CoA + FADH2  (cytosol)
   Genes: (PP_S15_assembly.RAST.CDS.177 or PP_S15_assembly.RAST.CDS.177_mRNA or PP_S15_assembly.RAST.CDS.183 or PP_S15_assembly.RAST.CDS.183_mRNA or PP_S15_assembly.RAST.CDS.2675 or PP_S15_assembly.RAST.CDS.2675_mRNA or PP_S15_assembly.RAST.CDS.2784 or PP_S15_assembly.RAST.CDS.2784_mRNA or PP_S15_assembly.RAST.CDS.3015 or PP_S15_assembly.RAST.CDS.3015_mRNA or PP_S15_assembly.RAST.CDS.3730 or PP_S15_assembly.RAST.CDS.3731 or PP_S15_assembly.RAST.CDS.4017 or PP_S15_assembly.RAST.CDS.4017_mRNA or PP_S15_assembly.RAST.CDS.402 or PP_S15_assembly.RAST.CDS.412 or PP_S15_assembly.RAST.CDS.419 or PP_S15_assembly.RAST.CDS.5467 or PP_S15_assembly.RAST.CDS.5467_mRNA) and (PP_S15_assembly.RAST.CDS.1695 or PP_S15_assembly.RAST.CDS.1695_mRNA)

7. Butanoyl-CoA:oxygen 2-oxidoreductase, EC 1.3.3.6, 1.3.8.1, 1.3.99.-
   Crotonyl-CoA + FADH2 => FAD + H+ + Butyryl-CoA  (cytosol)
   Genes: PP_S15_assembly.RAST.CDS.4034 or (PP_S15_assembly.RAST.CDS.3452 or PP_S15_assembly.RAST.CDS.3452_mRNA or PP_S15_assembly.RAST.CDS.3565 or PP_S15_assembly.RAST.CDS.3565_mRNA or PP_S15_assembly.RAST.CDS.5393 or PP_S15_assembly.RAST.CDS.5393_mRNA) or (PP_S15_assembly.RAST.CDS.177 or PP_S15_assembly.RAST.CDS.177_mRNA or PP_S15_assembly.RAST.CDS.183 or PP_S15_assembly.RAST.CDS.183_mRNA or PP_S15_assembly.RAST.CDS.2675 or PP_S15_assembly.RAST.CDS.2675_mRNA or PP_S15_assembly.RAST.CDS.2784 or PP_S15_assembly.RAST.CDS.2784_mRNA or PP_S15_assembly.RAST.CDS.3015 or PP_S15_assembly.RAST.CDS.3015_mRNA or PP_S15_assembly.RAST.CDS.3730 or PP_S15_assembly.RAST.CDS.3731 or PP_S15_assembly.RAST.CDS.4017 or PP_S15_assembly.RAST.CDS.4017_mRNA or PP_S15_assembly.RAST.CDS.402 or PP_S15_assembly.RAST.CDS.412 or PP_S15_assembly.RAST.CDS.419 or PP_S15_assembly.RAST.CDS.5467 or PP_S15_assembly.RAST.CDS.5467_mRNA) or (PP_S15_assembly.RAST.CDS.4706 or PP_S15_assembly.RAST.CDS.4706_mRNA)

8. Tetradecanoyl-CoA:(acceptor) 2,3-oxidoreductase, EC 1.3.3.6, 1.3.99.-, 1.3.99.13
   FAD + H+ + Myristoyl-CoA <=> FADH2 + (2E)-Tetradecenoyl-CoA  (cytosol)
   Genes: PP_S15_assembly.RAST.CDS.177 or PP_S15_assembly.RAST.CDS.177_mRNA or PP_S15_assembly.RAST.CDS.183 or PP_S15_assembly.RAST.CDS.183_mRNA or PP_S15_assembly.RAST.CDS.2675 or PP_S15_assembly.RAST.CDS.2675_mRNA or PP_S15_assembly.RAST.CDS.2784 or PP_S15_assembly.RAST.CDS.2784_mRNA or PP_S15_assembly.RAST.CDS.3015 or PP_S15_assembly.RAST.CDS.3015_mRNA or PP_S15_assembly.RAST.CDS.3730 or PP_S15_assembly.RAST.CDS.3731 or PP_S15_assembly.RAST.CDS.4017 or PP_S15_assembly.RAST.CDS.4017_mRNA or PP_S15_assembly.RAST.CDS.402 or PP_S15_assembly.RAST.CDS.412 or PP_S15_assembly.RAST.CDS.419 or PP_S15_assembly.RAST.CDS.5467 or PP_S15_assembly.RAST.CDS.5467_mRNA

9. (S)-3-Hydroxybutanoyl-CoA 3-epimerase, EC 5.1.2.3
   (S)-3-Hydroxybutyryl-CoA <=> (R)-3-Hydroxybutanoyl-CoA  (cytosol)
   Genes: PP_S15_assembly.RAST.CDS.4124

10. Palmitoyl-CoA:oxygen 2-oxidoreductase, EC 1.3.3.6, 1.3.8.9, 1.3.99.-
   FAD + H+ + Palmitoyl-CoA <=> FADH2 + (2E)-Hexadecenoyl-CoA  (cytosol)
   Genes: PP_S15_assembly.RAST.CDS.4034 or (PP_S15_assembly.RAST.CDS.177 or PP_S15_assembly.RAST.CDS.177_mRNA or PP_S15_assembly.RAST.CDS.183 or PP_S15_assembly.RAST.CDS.183_mRNA or PP_S15_assembly.RAST.CDS.2675 or PP_S15_assembly.RAST.CDS.2675_mRNA or PP_S15_assembly.RAST.CDS.2784 or PP_S15_assembly.RAST.CDS.2784_mRNA or PP_S15_assembly.RAST.CDS.3015 or PP_S15_assembly.RAST.CDS.3015_mRNA or PP_S15_assembly.RAST.CDS.3730 or PP_S15_assembly.RAST.CDS.3731 or PP_S15_assembly.RAST.CDS.4017 or PP_S15_assembly.RAST.CDS.4017_mRNA or PP_S15_assembly.RAST.CDS.402 or PP_S15_assembly.RAST.CDS.412 or PP_S15_assembly.RAST.CDS.419 or PP_S15_assembly.RAST.CDS.5467 or PP_S15_assembly.RAST.CDS.5467_mRNA)

11. Hexanoyl-CoA:(acceptor) 2,3-oxidoreductase, EC 1.3.3.6, 1.3.8.1, 1.3.99.-
   FAD + H+ + Hexanoyl-CoA <=> FADH2 + (2E)-Hexenoyl-CoA  (cytosol)
   Genes: PP_S15_assembly.RAST.CDS.4034 or (PP_S15_assembly.RAST.CDS.3452 or PP_S15_assembly.RAST.CDS.3452_mRNA or PP_S15_assembly.RAST.CDS.3565 or PP_S15_assembly.RAST.CDS.3565_mRNA or PP_S15_assembly.RAST.CDS.5393 or PP_S15_assembly.RAST.CDS.5393_mRNA) or (PP_S15_assembly.RAST.CDS.177 or PP_S15_assembly.RAST.CDS.177_mRNA or PP_S15_assembly.RAST.CDS.183 or PP_S15_assembly.RAST.CDS.183_mRNA or PP_S15_assembly.RAST.CDS.2675 or PP_S15_assembly.RAST.CDS.2675_mRNA or PP_S15_assembly.RAST.CDS.2784 or PP_S15_assembly.RAST.CDS.2784_mRNA or PP_S15_assembly.RAST.CDS.3015 or PP_S15_assembly.RAST.CDS.3015_mRNA or PP_S15_assembly.RAST.CDS.3730 or PP_S15_assembly.RAST.CDS.3731 or PP_S15_assembly.RAST.CDS.4017 or PP_S15_assembly.RAST.CDS.4017_mRNA or PP_S15_assembly.RAST.CDS.402 or PP_S15_assembly.RAST.CDS.412 or PP_S15_assembly.RAST.CDS.419 or PP_S15_assembly.RAST.CDS.5467 or PP_S15_assembly.RAST.CDS.5467_mRNA)

12. (S)-3-Hydroxybutanoyl-CoA hydro-lyase, EC 4.2.1.-, 4.2.1.17, 4.2.1.55
   (S)-3-Hydroxybutyryl-CoA => H2O + Crotonyl-CoA  (cytosol)
   Genes: (PP_S15_assembly.RAST.CDS.172 or PP_S15_assembly.RAST.CDS.172_mRNA or PP_S15_assembly.RAST.CDS.175 or PP_S15_assembly.RAST.CDS.175_mRNA or PP_S15_assembly.RAST.CDS.2772 or PP_S15_assembly.RAST.CDS.2772_mRNA or PP_S15_assembly.RAST.CDS.2779 or PP_S15_assembly.RAST.CDS.2779_mRNA or PP_S15_assembly.RAST.CDS.4124 or PP_S15_assembly.RAST.CDS.4773 or PP_S15_assembly.RAST.CDS.4773_mRNA) or PP_S15_assembly.RAST.CDS.4033

Genes: PP_S15_assembly.RAST.CDS.4034, PP_S15_assembly.RAST.CDS.177, PP_S15_assembly.RAST.CDS.177_mRNA, PP_S15_assembly.RAST.CDS.183, PP_S15_assembly.RAST.CDS.183_mRNA, PP_S15_assembly.RAST.CDS.2675, PP_S15_assembly.RAST.CDS.2675_mRNA, PP_S15_assembly.RAST.CDS.2784, PP_S15_assembly.RAST.CDS.2784_mRNA, PP_S15_assembly.RAST.CDS.3015, PP_S15_assembly.RAST.CDS.3015_mRNA, PP_S15_assembly.RAST.CDS.3730, PP_S15_assembly.RAST.CDS.3731, PP_S15_assembly.RAST.CDS.4017, PP_S15_assembly.RAST.CDS.4017_mRNA, PP_S15_assembly.RAST.CDS.402, PP_S15_assembly.RAST.CDS.412, PP_S15_assembly.RAST.CDS.419, PP_S15_assembly.RAST.CDS.5467, PP_S15_assembly.RAST.CDS.5467_mRNA, PP_S15_assembly.RAST.CDS.172, PP_S15_assembly.RAST.CDS.172_mRNA, PP_S15_assembly.RAST.CDS.175, PP_S15_assembly.RAST.CDS.175_mRNA, PP_S15_assembly.RAST.CDS.2772, PP_S15_assembly.RAST.CDS.2772_mRNA, PP_S15_assembly.RAST.CDS.2779, PP_S15_assembly.RAST.CDS.2779_mRNA, PP_S15_assembly.RAST.CDS.4124, PP_S15_assembly.RAST.CDS.4773, PP_S15_assembly.RAST.CDS.4773_mRNA, PP_S15_assembly.RAST.CDS.178, PP_S15_assembly.RAST.CDS.178_mRNA, PP_S15_assembly.RAST.CDS.4035, PP_S15_assembly.RAST.CDS.4035_mRNA, PP_S15_assembly.RAST.CDS.174, PP_S15_assembly.RAST.CDS.4123, PP_S15_assembly.RAST.CDS.4123_mRNA, PP_S15_assembly.RAST.CDS.4795, PP_S15_assembly.RAST.CDS.5010, PP_S15_assembly.RAST.CDS.1740, PP_S15_assembly.RAST.CDS.1740_mRNA, PP_S15_assembly.RAST.CDS.1695, PP_S15_assembly.RAST.CDS.1695_mRNA, PP_S15_assembly.RAST.CDS.3452, PP_S15_assembly.RAST.CDS.3452_mRNA, PP_S15_assembly.RAST.CDS.3565, PP_S15_assembly.RAST.CDS.3565_mRNA, PP_S15_assembly.RAST.CDS.5393, PP_S15_assembly.RAST.CDS.5393_mRNA, PP_S15_assembly.RAST.CDS.4706, PP_S15_assembly.RAST.CDS.4706_mRNA, PP_S15_assembly.RAST.CDS.4033